KpSC_pan_metabolic_model_v2 (lazzarigioele/paper_gempipe): Vitamin B6 metabolism
Organism: Klebsiella pneumoniae subsp. pneumoniae MGH 78578
5 reactions and 10 genes.
The model file names no subsystems; reactions are grouped by the subsystem or pathway that their identifiers have in BiGG, VMH, KEGG or MetaCyc, so a group may be only a fragment of its pathway.

1. Pyridoxamine-phosphate transaminase (PYXPT1)
   D-Glutamate + Pyridoxal 5'-phosphate → 2-Oxoglutarate + Pyridoxamine 5'-phosphate  (cytosol)
   Genes: KPN_02767

2. Pyridoxine oxidase (PYDXNO), EC 1.1.3.12, 1.4.3.5
   O2 + Pyridoxine ⇌ Hydrogen peroxide + Pyridoxal  (cytosol)
   Genes: pdxH

3. Pyridoxamine:oxygen oxidoreductase (deaminating) (PYDXO_1), EC 1.4.3, 1.4.3.5
   H2O + O2 + Pyridoxamine ⇌ Hydrogen peroxide + Ammonium + Pyridoxal  (cytosol)
   Genes: pdxH

4. Pyridoxine:NADP+ 4-oxidoreductase (PYDXOR), EC 1.1.1.65
   H+ + NADPH + Pyridoxal → NADP+ + Pyridoxine  (cytosol)
   Genes: 16870_8_19_04389 or 16703_7_50_04208 or AH0034T_C4PNMANXX_AGGCAGAA-AAGGAGTA_L006_05457 or KPN_01491 or 16870_8_19_04401 or 16780_6_26_02570 or 16703_7_50_04187 or KPN_03272

5. Pyridoxamine-phosphate transaminase (PYXPT2)
   D-Glutamate + Pyridoxal → 2-Oxoglutarate + Pyridoxamine  (cytosol)
   Genes: KPN_02767